Cardiolipin Biosynthesis CL(10:0/15:0/18:0/23:1(11Z)) (SMP0004031, PW004829)

Organism: Saccharomyces cerevisiae
Category: Metabolite Pathway / Metabolic

Summary:
The biosynthesis of cardiolipin (CL) begins in the endoplasmic reticulum. Glycerone phosphate interacts with an NADPH resulting in the release of NADP and glycerol 3-phosphate. Glycerol 3-phosphate reacts with glycerol-3-phosphate O-acyltransferase resulting in the release of 1-acyl-sn-glycerol 3-phosphate (lysophosphatidic acid or LysoPA). The resulting compound reacts with an acyl-CoA via lysophosphatidate acyltransferase, resulting in the release of a phosphatidic acid (PA or 1,2-diacyl-sn-glycerol 3-phosphate). Phosphatidic acid is transported to the mitochondrial outer membrane. Once in, it gets transported into the mitochondrial inner membrane. The phosphatidic acid reacts with cytidine triphosphate through a phosphatidate cytidyltransferase resulting in the release of a CDP-diacylglycerol (CDP-DG). The resulting compound reacts with a glycerol 3-phosphate through a CDP-diacylglycerol-glycerol-3-phosphate 3-phosphatidyltransferase resulting in the release of cytidine monophosphate and phosphatidylglycerophosphate (PGP). PGP reacts with phosphatidylglycerophosphatase GEP4 resulting in the release of phosphatidylglycerol (PG). PG reacts with a CDP-DG through a cardiolipin synthase resulting in the release of CL and cytidine monophosphate. Cardiolipin remodelling begins with the removal of an acyl chain to form 1-monolysocardiolipin (1-MLCL) via the lipase Cld1p. This is followed by the enzyme Taz1p transferring an acyl chain from a phospholipid (e.g. phosphatidylcholine) to reform cardiolipin.

Proteins:
Glycerol-3-phosphate O-acyltransferase 2 (GPT2, P36148); Glycerol-3-phosphate O-acyltransferase 1 (SCT1, P32784); acyl-CoA:lyso-phospholipid acyltransferase (ALE1, Q08548); Probable 1-acyl-sn-glycerol-3-phosphate acyltransferase (SLC1, P33333); Lipase 4 (TGL4, P36165); Lysophosphatidic acid:oleoyl-CoA acyltransferase 1 (LOA1, Q06508); Lipase 5 (TGL5, Q12043); CDP-diacylglycerol--glycerol-3-phosphate 3-phosphatidyltransferase (PGS1, P25578); Phosphatidate cytidylyltransferase, mitochondrial (TAM41, P53230); Phosphatidylglycerophosphatase GEP4, mitochondrial (GEP4, P38812); Protein UPS1, mitochondrial (UPS1, Q05776); Mitochondrial distribution and morphology protein 34 (MDM34, P53083); Phosphatidate cytidylyltransferase (CDS1, P38221); Mitochondrial distribution and morphology protein 35 (MDM35, O60200); Maintenance of mitochondrial morphology protein 1 (MMM1, P41800); Mitochondrial distribution and morphology protein 10 (MDM10, P18409); Mitochondrial distribution and morphology protein 12 (MDM12, Q92328); Cardiolipin synthase (CMP-forming) (CRD1, Q07560); lipase Cldp1 (CENPK1137D_3078, N1P9W4); transacylase Taz1p (CENPK1137D_1833, N1NWI7)

Metabolites:
(2E)-Hexadecenoyl-CoA; 1-MLCL(0:0/10:0/15:0/18:0); 1-palmitoylglycerol 3-phosphate; 2-MLCL(10:0/15:0/18:0/0:0); CDP-DG(10:0/15:0); CDP-DG(18:0/23:1(11Z)); CL(10:0/15:0/18:0/23:1(11Z)); Coenzyme A; Cytidine monophosphate; Cytidine triphosphate; Glycerol 3-phosphate; Glycerone phosphate; Hydrogen Ion; NADP; NADPH; PA(10:0/15:0); PG(16:0/16:0); PGP(16:0/16:0); Palmityl-CoA; Phosphate; Pyrophosphate; Water

Steps:
1. Hydrogen Ion + Glycerone phosphate + NADPH => NADP + Glycerol 3-phosphate
2. (2E)-Hexadecenoyl-CoA + Glycerol 3-phosphate => Coenzyme A + 1-palmitoylglycerol 3-phosphate; catalyst: Glycerol-3-phosphate O-acyltransferase (GPT2, SCT1)
3. Palmityl-CoA + 1-palmitoylglycerol 3-phosphate => Coenzyme A + PA(10:0/15:0); catalyst: oleoyl-CoA: lysophosphatidate acyltransferase (LOA1, ALE1, TGL4, SLC1, TGL5)
4. Transport: PA(10:0/15:0) [Endoplasmic Reticulum] => PA(10:0/15:0) [Mitochondrial Outer Membrane]; transporter: ERMES COMPLEX (MMM1, MDM12, MDM10, MDM34)
5. Transport: PA(10:0/15:0) [Mitochondrial Outer Membrane] => PA(10:0/15:0) [Inner Membrane]; transporter: Ups1/Mdm35p heterodimer (UPS1, MDM35)
6. PA(10:0/15:0) + Cytidine triphosphate + Hydrogen Ion => CDP-DG(10:0/15:0) + Pyrophosphate; catalyst: Phosphatidate cytidylyltransferase (CDS1, TAM41); EC 2.7.7.41
7. CDP-DG(10:0/15:0) + Glycerol 3-phosphate => Cytidine monophosphate + PGP(16:0/16:0) + Hydrogen Ion; catalyst: CDP-diacylglycerol--glycerol-3-phosphate 3-phosphatidyltransferase (PGS1); EC 2.7.8.5
8. Water + PGP(16:0/16:0) => PG(16:0/16:0) + Phosphate; catalyst: Phosphatidylglycerophosphatase GEP4, mitochondrial (GEP4); EC 3.1.3.27
9. PG(16:0/16:0) + CDP-DG(18:0/23:1(11Z)) => Cytidine monophosphate + Hydrogen Ion + CL(10:0/15:0/18:0/23:1(11Z)); catalyst: Cardiolipin synthase (CMP-forming) (CRD1); EC 2.7.8.41
10. CL(10:0/15:0/18:0/23:1(11Z)) => CL(10:0/15:0/18:0/23:1(11Z)) (the change is not specified)
11. CL(10:0/15:0/18:0/23:1(11Z)) => 1-MLCL(0:0/10:0/15:0/18:0); catalyst: lipase Cldp1 (CENPK1137D_3078)
12. 1-MLCL(0:0/10:0/15:0/18:0) => 2-MLCL(10:0/15:0/18:0/0:0)
13. 2-MLCL(10:0/15:0/18:0/0:0) => 2-MLCL(10:0/15:0/18:0/0:0) (the change is not specified)
14. 2-MLCL(10:0/15:0/18:0/0:0) => CL(10:0/15:0/18:0/23:1(11Z)); catalyst: transacylase Taz1p (CENPK1137D_1833)

References:
PMID 8196651, PMID 7961476, PMID 15210723, PMID 7476212, PMID 8789261, PMID 9169874, PMID 11544256, PMID 8196765, PMID 24374639, PMID 7608137, PMID 1332308, PMID 8972579, PMID 8203164